One subsystem of AGORA2 Escherichia coli KTE116, a genome-scale metabolic model of Escherichia coli KTE116, version 2.01: 4 reactions and 4 genes.

1. 3-oxoadipyl-CoA thiolase, EC 2.3.1.174
   CoA + 3-Oxoadipyl-CoA -> Acetyl-CoA + Succinyl-CoA  (cytosol)

2. 1,2-dihydrodihydroxybenzoate dehydrogenase, EC 1.3.1.25
   cis-1,2-dihydroxycyclohexa-3,5-diene-1-carboxylate + NAD+ -> Catechol + CO2 + H+ + NADH  (cytosol)
   Genes: WP_000347633.1

3. benzoylformate carboxy-lyase
   Benzoylformate + H+ <-> Benzaldehyde + CO2  (cytosol)
   Genes: A1Y3_RS11325

4. 4-carboxymuconolactone decarboxylase, EC 4.1.1.44
   2-Carboxy-2,5-dihydro-5-oxofuran-2-acetate + H+ -> 5-Oxo-4,5-dihydrofuran-2-acetate + CO2  (cytosol)
   Genes: WP_000843779.1 or A1Y3_RS12895

Genes: WP_000347633.1, A1Y3_RS11325, WP_000843779.1, A1Y3_RS12895

Subsystem: Benzoate degradation